One subsystem of Model Exported from COBRA Toolbox (emilpaulitz/PCM), a genome-scale metabolic model of an organism or community that the file does not name: 3 reactions and 1 gene.

1. NAD+:glycine ADP-D-ribosyltransferase (dehydroalanine-producing), EC 2.4.2.60
   NAD+ + Glycine + H+, proton + [Protein]-L-cysteine → 3 H2O, water + ADP-5-ethyl-4-methylthiazole-2-carboxylate + Nicotinamide + [Protein]-dehydroalanine  (chloroplast)
   Genes: At5g54770

2. R10711
   H2O, water + ADP-5-ethyl-4-methylthiazole-2-carboxylate ⇌ Adenosine 5-monophosphate + 2 H+, proton + 2-(2-Carboxy-4-methylthiazol-5-yl)ethyl phosphate  (chloroplast)
   Genes: At5g54770

3. unknown reaction; added to make thiamine phostphate biosynthesis possible
   H+, proton + Hydrosulfide + [Protein]-dehydroalanine → [Protein]-L-cysteine  (chloroplast)

Subsystem: MetaCyc:thiazole component of thiamine diphosphate biosynthesis III